1408268.58 (emmamglass/Bacterial_Pathogens_GENRE_Database): Fructose and mannose metabolism
Organism: Corynebacterium ulcerans FRC58
11 reactions and 15 genes.
The model file names no subsystems; reactions are grouped by the subsystem or pathway that their identifiers have in BiGG, VMH, KEGG or MetaCyc, so a group may be only a fragment of its pathway.
The model names genes by KEGG entries, such as cuc:CULC809_00559. These are probably homologs, not this organism's own genes.

- D-Mannose1-phosphate ⇌ D-mannose-6-phosphate in the cytosol. D-Mannose 6-phosphate 1,6-phosphomutase (EC 5.4.2.8), encoded by cuc:CULC809_00559 or cue:CULC0102_0253 or cul:CULC22_00525.
- beta-D-Mannose + Protein N-pros-phosphohistidine ⇌ D-mannose-6-phosphate + Protein histidine in the cytosol. Protein-N(pai)-phosphohistidine:sugar N(pai)-phosphotransferase (EC 2.7.1.69), encoded by lzh:D1B17_12095.
- D-mannose-6-phosphate ⇌ 6-O-phosphonato-beta-D-fructofuranose in the cytosol. D-mannose-6-phosphate aldose-ketose-isomerase (EC 5.3.1.8), encoded by ace:Acel_0467 or cus:CulFRC11_0563.
- PPi + 6-O-phosphonato-beta-D-fructofuranose ⇌ Phosphate + H+ + 1,6-di-O-phosphonato-beta-D-fructofuranose in the cytosol. Diphosphate:Beta-D-Fructose-6-Phosphate 1-Phosphotransferase (EC 2.7.1.90), encoded by cuc:CULC809_00926.
- D-Fructose + Protein N-pros-phosphohistidine ⇌ D-fructose-1-phosphate + Protein histidine in the cytosol. Protein-N(pai)-phosphohistidine:sugar N(pai)-phosphotransferase (EC 2.7.1.69), encoded by cuq:Cul210931_1396 or cuq:Cul210931_1301.
- D-fructose-1-phosphate ⇌ D-Glyceraldehyde + Glycerone-phosphate in the cytosol. D-Fructose 1-phosphate D-glyceraldehyde-3-phosphate-lyase (EC 4.1.2.13), encoded by cul:CULC22_02095.
- ATP + D-fructose-1-phosphate ⇌ ADP + H+ + D-fructose-1,6-bisphosphate in the cytosol. Fructose-1-Phosphate Kinase (EC 2.7.1.56), encoded by cul:CULC22_01342.
- D-Mannitol + Protein N-pros-phosphohistidine ⇌ 1-O-phosphonato-D-mannitol + Protein histidine in the cytosol. Protein-N(pai)-phosphohistidine:sugar N(pai)-phosphotransferase (EC 2.7.1.69), encoded by dat:HRM2_08670.
- GTP + D-Mannose1-phosphate → PPi + GDP-mannose in the cytosol. Mannose-1-Phosphate Guanylyltransferase (EC 2.7.7.13), encoded by cul:CULC22_00562.
- D-Allose 6-phosphate ⇌ Allulose 6-phosphate in the cytosol. D-Allose-6-Phosphate Aldose-Ketose-Isomerase (EC 5.3.1.-), encoded by cue:CULC0102_1821.
- Levan + H2O ⇌ D-Fructose in the cytosol. beta-D-Fructan fructohydrolase (EC 3.2.1.80), encoded by marf:CJ739_2575.